AGORA2 Helicobacter pylori GAMchJs117Ai: Miscellaneous
Organism: Helicobacter pylori GAMchJs117Ai
12 reactions and 25 genes.
Reactions are grouped by the subsystem they have in other AGORA2 strains.

1. Amide hydrolase (AMDH)
   Amide + H2O <=> R total + Ammonium  (cytoplasm)
   Genes: HMPREF1433_RS04045

2. cyclic 2,3-diphosphoglycerate synthase (CSDPGS)
   2,3-bisphosphonato-D-glycerate(5-) + ATP + H+ <=> ADP + Cyclic 2,3-bisphospho-D-glycerate + phosphate  (cytoplasm)
   Genes: HMPREF1433_RS06535

3. D-Glyceraldehyde 3-phosphate phosphatase (GLYALDPP)
   L-arginine + Glyceraldehyde 3-phosphate <=> H+ + L-N2-(2-Carboxyethyl)arginine + phosphate  (cytoplasm)
   Genes: WP_002207949.1 or HMPREF1433_RS00185

4. Carboxylic Acid Dissociation (H2CO3D), EC 4.2.1.1
   CO2 + H2O <=> H+ + Bicarbonate  (cytoplasm)
   Genes: HMPREF1433_RS03645 or HMPREF1433_RS03050 or WP_001905117.1 or WP_001975001.1

5. Peptidylproline Cis-Trans-Isomerase (HMR_9492), EC 5.2.1.8
   Peptidylproline-(Omega=0) <=> Peptidylproline-(Omega=180)  (cytoplasm)
   Genes: WP_025449915.1

6. S-Adenosyl-L-Methionine:tRNA Guanine N7-Methyltransferase; (HMR_9520), EC 2.1.1.33
   tRNA-Containing-N7-Methylguanine + S-Adenosyl-L-homocysteine + H+ <=> tRNA-Guanine + S-Adenosyl-L-methionine  (cytoplasm)
   Genes: WP_001941820.1 or WP_001974613.1 or WP_025449940.1 or WP_001941611.1 or WP_001974842.1 or WP_001974411.1 or WP_001974347.1 or WP_001974779.1 or WP_001974328.1

7. Aminoacyl-tRNA Aminoacylhydrolase (HMR_9522), EC 3.1.1.29
   N-Substituted-Aminoacyl-tRNA + H2O => N-Substituted-Amino-Acid + tRNA  (cytoplasm)
   Genes: HMPREF1433_RS04795

8. alcohol:NAD+ oxidoreductase (OHNADOR)
   2-Hydroxymethylnaphthalene + NAD+ <=> 2-Naphthaldehyde + H+ + NADH  (cytoplasm)
   Genes: HMPREF1433_RS01470 or WP_025449862.1 or HMPREF1433_RS02700

9. alcohol:NAD+ oxidoreductase (OHOR)
   1-Hydroxymethylnaphthalene + NAD+ <=> 1-Naphthaldehyde + H+ + NADH  (cytoplasm)
   Genes: HMPREF1433_RS02700 or HMPREF1433_RS01470 or WP_025449862.1

10. primary_alcohol:NAD+ oxidoreductase (POHNADOR)
   Primary alcohol + NAD+ <=> Aldehyde + H+ + NADH  (cytoplasm)
   Genes: HMPREF1433_RS02700 or WP_025449862.1 or HMPREF1433_RS01470

11. Peroxidase (Multiple Substrates) (PRDX), EC 1.11.1.21, 1.11.1.6, 1.11.1.7
   Hydrogen peroxide + methanol => formaldehyde + 2 H2O  (cytoplasm)
   Genes: HMPREF1433_RS04605 or HMPREF1433_RS04725 or WP_000247328.1

12. Secondary_alcohol:NAD+ oxidoreductase (SOHOR)
   Secondary alcohol + NAD+ <=> H+ + Ketone + NADH  (cytoplasm)
   Genes: WP_025449862.1 or HMPREF1433_RS01470 or HMPREF1433_RS02700